Lipopolysaccharide biosynthesis in Citrobacter sp A1
Subsystem of AGORA2 Citrobacter sp A1, a genome-scale metabolic model of Citrobacter sp A1, version 2.01. It holds 30 reactions and 21 genes.

1. 3-deoxy-D-manno-octulosonic-acid 8-phosphate synthease, reversible (KDOPSr), EC 2.5.1.55
   D-Arabinose 5-phosphate + H2O + Phosphoenolpyruvate ⇌ 3-Deoxy-D-manno-octulosonate 8-phosphate + phosphate  (cytosol)
   Genes: WYG_RS10920
   MetaNetX MNXR3176

2. 3-deoxy-manno-octulosonate-8-phosphatase (KDOPP), EC 3.1.3.45
   H2O + 3-Deoxy-D-manno-octulosonate 8-phosphate → 3-Deoxy-D-manno-2-octulosonate + phosphate  (cytosol)
   Genes: WYG_RS19165
   MetaNetX MNXR3175

3. 3-deoxy-manno-octulosonate cytidylyltransferase (KDOCT2), EC 2.7.7.38
   CTP + 3-Deoxy-D-manno-2-octulosonate → CMP-3-deoxy-D-manno-octulosonate + Diphosphate  (cytosol)
   Genes: WYG_RS21070
   MetaNetX MNXR69298

4. 3-deoxy-D-manno-octulosonic acid transferase (CDOSKT), EC 2.4.99.13
   CMP-3-deoxy-D-manno-octulosonate + KDO-lipid IV(A) ⇌ CMP + H+ + KDO(2)-lipid IV(A)  (cytosol)
   MetaNetX MNXR3620

5. Endotoxin Synthesis (lauroyl transferase) (EDTXS1), EC 2.3.1.-
   Dodecanoyl-ACP (n-C12:0ACP) + KDO(2)-lipid IV(A) → acyl carrier protein + KDO(2)-lipid IV(A) with laurate  (cytosol)
   Genes: WYG_RS06130 or WYG_RS20505 or WYG_RS08760
   MetaNetX MNXR37169

6. Endotoxin Synthesis (myristoyl transferase) (EDTXS2), EC 2.3.1.-
   KDO(2)-lipid IV(A) with laurate + Myristoyl-ACP (n-C14:0ACP) → acyl carrier protein + KDO(2)-lipid (A)  (cytosol)
   MetaNetX MNXR26675

7. heptosyltransferase I (LPS core synthesis) (HEPT1), EC 2.4.1.-
   ADP-L-glycero-D-manno-heptose + KDO(2)-lipid (A) → ADP + H+ + heptosyl-kdo2-lipidA  (cytosol)
   Genes: WYG_RS14395
   MetaNetX MNXR2941

8. heptosyltransferase II (LPS core synthesis) (HEPT2), EC 2.4.1.-
   ADP-L-glycero-D-manno-heptose + heptosyl-kdo2-lipidA → ADP + H+ + heptosyl-heptosyl-kdo2-lipidA  (cytosol)
   Genes: WYG_RS14400
   MetaNetX MNXR2942

9. LPS heptose kinase I (LPS core synthesis) (HEPK1), EC 2.7.1.166
   ATP + heptosyl-heptosyl-kdo2-lipidA → ADP + H+ + phospho-heptosyl-heptosyl-kdo2-lipidA  (cytosol)
   Genes: WYG_RS14365
   MetaNetX MNXR69227

10. heptosyltransferase III (LPS core synthesis) (HEPT3), EC 2.4.1.-
   ADP-L-glycero-D-manno-heptose + phospho-heptosyl-heptosyl-kdo2-lipidA → ADP + H+ + heptosyl-phospho-heptosyl-heptosyl-kdo2-lipidA  (cytosol)
   Genes: WYG_RS14355
   MetaNetX MNXR83108

11. LPS heptose kinase II (LPS core synthesis) (HEPK2), EC 2.7.1.167
   ATP + heptosyl-phospho-heptosyl-heptosyl-kdo2-lipidA → ADP + H+ + phospho-heptosyl-phospho-heptosyl-heptosyl-kdo2-lipidA  (cytosol)
   MetaNetX MNXR69228

12. 3-deoxy-D-manno-octulosonic acid transferase III (LPS core biosynthesis) (MOAT3C), EC 2.4.99.12
   CMP-3-deoxy-D-manno-octulosonate + phospho-heptosyl-phospho-heptosyl-heptosyl-kdo2-lipidA → CMP + H+ + kdo-phospho-heptosyl-phospho-heptosyl-heptosyl-kdo2-lipidA  (cytosol)
   Genes: WYG_RS19885
   MetaNetX MNXR69478

13. rhamnosyltransferase I (LPS core biosynthesis) (RHAT1), EC 2.4.1.-
   dTDP-L-rhamnose + kdo-phospho-heptosyl-phospho-heptosyl-heptosyl-kdo2-lipidA → dTDP + H+ + inner core oligosaccharide lipid A (E coli)  (cytosol)
   MetaNetX MNXR94267

14. glucosyltransferase I (LPS core synthesis) (GLCTR1), EC 2.4.1.-
   inner core oligosaccharide lipid A (E coli) + UDPglucose → glucosyl-inner core oligosaccharide lipid A + H+ + UDP  (cytosol)
   Genes: WYG_RS14360
   MetaNetX MNXR94192

15. galactosyltransferase I (LPS core synthesis) (GALT1), EC 2.4.1.-
   glucosyl-inner core oligosaccharide lipid A + UDPglucose → galactosyl-glucosyl-inner core oligosaccharide lipid A + H+ + UDP  (cytosol)
   Genes: WYG_RS14370
   MetaNetX MNXR69104

16. glucosyltransferase II (LPS core synthesis) (GLCTR2), EC 2.4.1.-
   galactosyl-glucosyl-inner core oligosaccharide lipid A + UDPglucose → glucosyl-galactosyl-glucosyl-inner core oligosaccharide lipid A + H+ + UDP  (cytosol)
   MetaNetX MNXR69158

17. glucosyltransferase III (LPS core synthesis) (GLCTR3), EC 2.4.1.-
   glucosyl-galactosyl-glucosyl-inner core oligosaccharide lipid A + UDPglucose → glucosyl-glucosyl-galactosyl-glucosyl-inner core oligosaccharide lipid A + H+ + UDP  (cytosol)
   Genes: WYG_RS14380
   MetaNetX MNXR69159

18. heptosyltransferase IV (LPS core synthesis) (HEPT4), EC 2.4.1.56
   ADP-L-glycero-D-manno-heptose + glucosyl-glucosyl-galactosyl-glucosyl-inner core oligosaccharide lipid A → ADP + core oligosaccharide lipid A + H+  (cytosol)
   MetaNetX MNXR83109

19. 3-deoxy-D-manno-octulosonic acid transferase (MOAT), EC 2.4.99.12
   CMP-3-deoxy-D-manno-octulosonate + 2,3,23-Tetrakis(beta-hydroxymyristoyl)-D-glucosaminyl-1,6-beta-D-glucosamine 1,4-bisphosphate → CMP + H+ + KDO-lipid IV(A)  (cytosol)
   MetaNetX MNXR3619

20. sedoheptulose 7-phosphate isomerase (reversible) (S7PIr), EC 5.3.1.-
   Sedoheptulose 7-phosphate ⇌ D-Glycero-D-manno-heptose 7-phosphate  (cytosol)
   MetaNetX MNXR19002

21. D-glycero-D-manno-heptose 7-phosphate kinase (GMHEPK), EC 2.7.1.167, 2.7.7.70
   ATP + D-Glycero-D-manno-heptose 7-phosphate → ADP + D-Glycero-D-manno-heptose 1,7-bisphosphate + H+  (cytosol)
   MetaNetX MNXR58824

22. D-glycero-D-manno-heptose 1,7-bisphosphate phosphatase (GMHEPPA), EC 3.1.3.82, 3.1.3.83
   D-Glycero-D-manno-heptose 1,7-bisphosphate + H2O → D-Glycero-D-manno-heptose 1-phosphate + phosphate  (cytosol)
   Genes: WYG_RS14015
   MetaNetX MNXR2786

23. D-glycero-D-manno-hepose 1-phosphate adenyltransferase (GMHEPAT), EC 2.7.1.167, 2.7.7.70
   ATP + D-Glycero-D-manno-heptose 1-phosphate + H+ → ADP-D-glycero-D-manno-heptose + Diphosphate  (cytosol)
   MetaNetX MNXR74523

24. ADP-D-glycero-D-manno-heptose epimerase (AGMHE), EC 5.1.3.20
   ADP-D-glycero-D-manno-heptose → ADP-L-glycero-D-manno-heptose  (cytosol)
   Genes: WYG_RS14405
   MetaNetX MNXR74422

25. dTDP-4-dehydrorhamnose reductase, reversible (TDPDRRr), EC 1.1.1.133
   dTDP-4-dehydro-6-deoxy-L-mannose(2-) + H+ + NADPH ⇌ dTDP-L-rhamnose + NADP+  (cytosol)
   MetaNetX MNXR69950

26. UDP-3-O-acetylglucosamine deacetylase (UHGADA), EC 3.5.1.108
   H2O + UDP-3-O-(3-hydroxytetradecanoyl)-N-acetylglucosamine → Acetate + UDP-3-O-(3-hydroxytetradecanoyl)-D-glucosamine  (cytosol)
   Genes: WYG_RS13525
   MetaNetX MNXR56025

27. UDP-3-O-(3-hydroxymyristoyl)glucosamine acyltransferase (U23GAAT), EC 2.3.1.191
   (R)-3-Hydroxytetradecanoyl-[acyl-carrier protein] + UDP-3-O-(3-hydroxytetradecanoyl)-D-glucosamine → acyl carrier protein + H+ + UDP-2,3-bis(3-hydroxytetradecanoyl)glucosamine  (cytosol)
   Genes: WYG_RS13910
   MetaNetX MNXR38093

28. Lipid A disaccaride synthase (LPADSS), EC 2.4.1.182
   2,3-Bis(3-hydroxytetradecanoyl)-beta-D-glucosaminyl 1-phosphate + UDP-2,3-bis(3-hydroxytetradecanoyl)glucosamine → H+ + Lipid A Disaccharide + UDP  (cytosol)
   Genes: WYG_RS13925
   MetaNetX MNXR55674

29. Tetraacyldisaccharide 4kinase (TDSK), EC 2.7.1.130
   ATP + Lipid A Disaccharide → ADP + H+ + 2,3,23-Tetrakis(beta-hydroxymyristoyl)-D-glucosaminyl-1,6-beta-D-glucosamine 1,4-bisphosphate  (cytosol)
   Genes: WYG_RS21085
   MetaNetX MNXR5010

30. UDP-sugar hydrolase (USHD), EC 3.6.1.45
   H2O + UDP-2,3-bis(3-hydroxytetradecanoyl)glucosamine → 2 H+ + 2,3-Bis(3-hydroxytetradecanoyl)-beta-D-glucosaminyl 1-phosphate + UMP  (cytosol)
   Genes: WYG_RS04240
   MetaNetX MNXR5314